AGORA2 Salmonella enterica subsp houtenae serovar 16 z4 z32 str RKS3027: Arginine and proline metabolism
Organism: Salmonella enterica subsp houtenae serovar 16 z4 z32 str RKS3027
33 reactions and 29 genes.

reaction | equation | compartment | EC | gene rule | PMID
5DOAN: 5-deoxyadenosine nuclosidase | 5-Deoxyadenosine + H2O => 5-deoxyribose + Adenine | cytosol | - | - | -
ACOTA: acetylornithine transaminase | N(2)-acetyl-L-ornithine + 2-Oxoglutarate <=> 2-acetamido-5-oxopentanoate + L-glutamate | cytosol | 2.6.1.11 | 1240348.7.3888_7.peg | -
GLU5K: glutamate 5-kinase | ATP + L-glutamate => ADP + L-Glutamate 5-phosphate | cytosol | 2.7.2.11 | 1240348.7.304.peg | -
G5SDr: Glutamate-5-semialdehyde dehydrogenase, reversible | L-Glutamate 5-phosphate + H+ + NADPH <=> L-Glutamate 5-semialdehyde + NADP+ + phosphate | cytosol | 1.2.1.41 | 1240348.7.305.peg | -
ORNTAC: ornithine transacetylase | N(2)-acetyl-L-ornithine + L-glutamate <=> N-acetyl-L-glutamate(2-) + Ornithine | cytosol | 2.3.1.35 | 1240348.7.3887_17.peg | -
ACGK: acetylglutamate kinase | N-acetyl-L-glutamate(2-) + ATP => N-acetyl-L-gamma-glutamyl phosphate(3-) + ADP | cytosol | 2.7.2.8 | D088_RS1000000989620 | -
ADMDC: Adenosylmethionine Decarboxylase | S-Adenosyl-L-methionine + H+ => S-Adenosylmethioninamine + CO2 | cytosol | 4.1.1.50 | D088_RS1000000973110 | -
ALPHNH: allophanate hydrolase | Allophanate + H2O + 3 H+ => 2 CO2 + 2 Ammonium | cytosol | 3.5.1.54 | D088_RS1000000975085 and D088_RS1000000975080 | -
AMID: amidase | 4-Guanidinobutanamide + H2O => 4-Guanidinobutanoate + Ammonium | cytosol | 3.5.1.4 | D088_RS1000000973515 | -
AMID2: amidase | H2O + 2-Phenylacetamide => Ammonium + phenylacetate | cytosol | 3.5.1.4 | D088_RS1000000973515 | -
AMID4: amidase | Acetamide + H2O => Acetate + Ammonium | cytosol | 3.5.1.4 | D088_RS1000000973515 | -
AMID5: amidase | Acrylamide + H2O => acrylate + Ammonium | cytosol | 3.5.1.4 | D088_RS1000000973515 | -
ARGDA: Arginine deiminase | L-arginine + H2O => L-citrulline + Ammonium | cytosol | 3.5.3.6 | D088_RS1000000991020 | -
ARGDC: arginine decarboxylase | L-arginine + H+ => agmatinium(2+) + CO2 | cytosol | 4.1.1.19 | D088_RS1000000990195 or D088_RS1000000985145 | -
AGMT: agmatinase | agmatinium(2+) + H2O => Putrescine + Urea | cytosol | 3.5.3.11 | D088_RS1000000985140 | -
PTRCTA: Putrescine Transaminase | 2-Oxoglutarate + Putrescine => 4-Aminobutanal + L-glutamate | cytosol | 2.6.1.29 | D088_RS1000000986055 | -
AST: Arginine succinyltransferase | L-arginine + Succinyl-CoA => CoA + H+ + N2-Succinyl-L-arginine | cytosol | 2.3.1.109 | D088_RS1000000977330 | -
SADH: Succinylarginine dihydrolase | 2 H2O + 2 H+ + N2-Succinyl-L-arginine => CO2 + 2 Ammonium + N2-Succinyl-L-ornithine | cytosol | 2.6.1.69 | D088_RS1000000977320 | -
SOTA: Succinylornithine transaminase | 2-Oxoglutarate + N2-Succinyl-L-ornithine => L-glutamate + N2-Succinyl-L-glutamate 5-semialdehyde | cytosol | 2.6.1.81 | D088_RS1000000977335 | -
SGSAD: Succinylglutamic semialdehyde dehydrogenase | H2O + NAD+ + N2-Succinyl-L-glutamate 5-semialdehyde => 2 H+ + NADH + N2-Succinyl-L-glutamate | cytosol | 1.2.1.71 | D088_RS1000000977325 | -
SGDS: Succinylglutamate desuccinylase | H2O + N2-Succinyl-L-glutamate => L-glutamate + Succinate | cytosol | 3.5.1.96 | D088_RS1000000977315 | -
CBMKr: Carbamate kinase | ATP + CO2 + Ammonium <=> ADP + Carbamoyl phosphate + 2 H+ | cytosol | 2.7.2.2 | D088_RS1000000991015 | -
EHGLAT: L-Erythro-4-Hydroxyglutamate:2-Oxoglutarate Aminotransferase | 2-Oxoglutarate + erythro-4-hydroxy-L-glutamate(1-) => 4-hydroxy-2-oxoglutarate(2-) + L-glutamate | cytosol | 2.6.1.1 | D088_RS1000000976255 | -
DDPGA: 2-dehydro-3-deoxy-phosphogluconate aldolase | 4-hydroxy-2-oxoglutarate(2-) <=> glyoxylate + Pyruvate | cytosol | 4.1.2.14 | (D088_RS1000000990930 or D088_RS1000000980630 or D088_RS1000000988070) and D088_RS1000000980630 | -
MTAN: methylthioadenosine nucleosidase | 5-Methylthioadenosine + H2O => 5-Methylthio-D-ribose + Adenine | cytosol | 3.2.2.16 | D088_RS1000000973265 and D088_RS1000000973265 | -
P5CRyr: L-ProlineNADP+ 5-oxidoreductase | NADP+ + L-proline <=> 1-Pyrroline-5-carboxylate + 2 H+ + NADPH | cytosol | 1.5.1.2 | D088_RS1000000973620 | -
PRO1x: L-ProlineNAD+ 5-Oxidoreductase | NAD+ + L-proline => 1-Pyrroline-5-carboxylate + 2 H+ + NADH | cytosol | 1.5.1.2, 1.5.99.8 | D088_RS1000000973620 | -
PROD2: Proline Dehydrogenase | FAD + L-proline => 1-Pyrroline-5-carboxylate + FADH2 + H+ | cytosol | 1.5.-.-, 1.5.99.8 | D088_RS1000000976585 | -
PROD3: Proline dehydrogenase (trans-4-Hydroxy-L-proline) | trans-4-hydroxy-L-proline + FAD <=> L-1-Pyrroline-3-hydroxy-5-carboxylate + FADH2 + H+ | cytosol | 1.5.99.8 | D088_RS1000000976585 | -
GSPMDA: Glutathionylspermidine amidase | Glutathionylspermidine + H2O => Reduced glutathione + Spermidine | cytosol | 3.5.1.78 | D088_RS1000000985445 | -
GSPMDS: Glutathionylspermidine synthetase | ATP + Reduced glutathione + Spermidine => ADP + Glutathionylspermidine + H+ + phosphate | cytosol | 6.3.1.8 | D088_RS1000000985445 | -
SPMDAT1: Spermidine acetyltransferase | Acetyl-CoA + Spermidine => N(1)-acetylspermidinium(2+) + CoA + H+ | cytosol | 2.3.1.57 | D088_RS1000000978665 | -
SPMDAT2: Spermidine acetyltransferase (N8) | Acetyl-CoA + Spermidine => CoA + H+ + N(8)-acetylspermidinium(2+) | cytosol | 2.3.1.57, 2.6.1.29 | D088_RS1000000978665 | -